A KEGG organism pathway
Organism: Pseudomonas sp. KUIN-1 (Prokaryotes > Bacteria > other Gammaproteobacteria > Pseudomonas)
Genes are placed on KEGG's reference pathway by orthology. The organism may not use every step.

[Reaction sequence 1 (genes listed for only part of it)]
1) L-Lysine => 5-Aminopentanamide. L-Lysine + Oxygen <=> 5-Aminopentanamide + CO2 + H2O (R00449, EC 1.13.12.2). Catalysed by lysine 2-monooxygenase: KUIN1_46720.
2) 5-Aminopentanamide => 5-Aminopentanoate. 5-Aminopentanamide + H2O <=> 5-Aminopentanoate + Ammonia (R02273, EC 3.5.1.30). Catalysed by 5-aminopentanamidase: KUIN1_46730.
3) 5-Aminopentanoate <=> 5-Oxopentanoate. 5-Aminopentanoate + 2-Oxoglutarate <=> 5-Oxopentanoate + L-Glutamate (R02274, EC 2.6.1.48). Catalysed by 4-aminobutyrate aminotransferase / (S)-3-amino-2-methylpropionate transaminase / 5-aminovalerate transaminase: KUIN1_01410; 5-aminovalerate/4-aminobutyrate aminotransferase: KUIN1_00950.
4) 5-Oxopentanoate <=> Glutarate. 5-Oxopentanoate + NAD+ + H2O <=> Glutarate + NADH + H+ (R02401, EC 1.2.1.20). Catalysed by succinate-semialdehyde dehydrogenase / glutarate-semialdehyde dehydrogenase: KUIN1_24060, gabD (KUIN1_00960), KUIN1_01430.
5) Glutarate + 2-Oxoglutarate => (S)-2-Hydroxyglutarate + Succinate. Reaction R12216. No gene is listed for this step.
6) (S)-2-Hydroxyglutarate => 2-Oxoglutarate. Reaction R12217. No gene is listed for this step.
7) From the product of step 4: Glutarate => Glutaryl-CoA. Glutarate + Succinyl-CoA <=> Glutaryl-CoA + Succinate (R13035, EC 2.8.3.-). Catalysed by glutaryl-CoA transferase: KUIN1_50780.
8) Glutaryl-CoA => Crotonoyl-CoA. Glutaryl-CoA + Electron-transferring flavoprotein <=> Crotonoyl-CoA + Reduced electron-transferring flavoprotein + CO2 (R02488, EC 1.3.8.6). Catalysed by glutaryl-CoA dehydrogenase: KUIN1_50790.
9) Crotonoyl-CoA => (S)-3-Hydroxybutanoyl-CoA. (S)-3-Hydroxybutanoyl-CoA <=> Crotonoyl-CoA + H2O (R03026, EC 4.2.1.17). Catalysed by enoyl-CoA hydratase: KUIN1_29490; 3-hydroxyacyl-CoA dehydrogenase / enoyl-CoA hydratase / 3-hydroxybutyryl-CoA epimerase / enoyl-CoA isomerase: fadB (KUIN1_32500).
10) (S)-3-Hydroxybutanoyl-CoA <=> Acetoacetyl-CoA. (S)-3-Hydroxybutanoyl-CoA + NAD+ <=> Acetoacetyl-CoA + NADH + H+ (R01975, EC 1.1.1.35). Catalysed by 3-hydroxyacyl-CoA dehydrogenase / enoyl-CoA hydratase / 3-hydroxybutyryl-CoA epimerase / enoyl-CoA isomerase: fadB.
11) Acetoacetyl-CoA => Acetyl-CoA. 2 Acetyl-CoA <=> CoA + Acetoacetyl-CoA (R00238, EC 2.3.1.9). Catalysed by acetyl-CoA C-acetyltransferase: KUIN1_27170, KUIN1_29500, KUIN1_06600, KUIN1_08390.

[Reaction sequence 2 (genes listed for only part of it)]
1) L-Lysine <=> D-Lysine. Reaction R00460. No gene is listed for this step.
2) D-Lysine => 6-Amino-2-oxohexanoate. Reaction R13034. No gene is listed for this step.
3) 6-Amino-2-oxohexanoate => Delta1-Piperideine-2-carboxylate. 6-Amino-2-oxohexanoate <=> Delta1-Piperideine-2-carboxylate + H2O (R04175). Non-enzymatic.
4) Delta1-Piperideine-2-carboxylate => L-Pipecolate. L-Pipecolate + NADP+ <=> Delta1-Piperideine-2-carboxylate + NADPH + H+ (R02203, EC 1.5.1.21). Catalysed by delta1-piperideine-2-carboxylate reductase: KUIN1_21340.
5) L-Pipecolate => (S)-2,3,4,5-Tetrahydropyridine-2-carboxylate. (S)-2,3,4,5-Tetrahydropyridine-2-carboxylate <=> L-Pipecolate (R08414). Catalysed by L-pipecolate oxidase: KUIN1_34810.
6) (S)-2,3,4,5-Tetrahydropyridine-2-carboxylate => L-2-Aminoadipate 6-semialdehyde. Reaction R02317. No gene is listed for this step.
7) L-2-Aminoadipate 6-semialdehyde <=> L-2-Aminoadipate (R13037). Catalysed by L-aminoadipate-semialdehyde dehydrogenase: KUIN1_34820.
8) L-2-Aminoadipate <=> 2-Oxoadipate. L-2-Aminoadipate + 2-Oxoglutarate <=> 2-Oxoadipate + L-Glutamate (R01939, EC 2.6.1.39). Catalysed by 2-aminoadipate transaminase: KUIN1_34830.
9) 2-Oxoadipate => (R)-2-Hydroxyglutarate. 2-Oxoadipate + Oxygen <=> (R)-2-Hydroxyglutarate + CO2 (R13011, EC 1.13.11.93). Catalysed by 2-oxoadipate dioxygenase/decarboxylase: KUIN1_34840.
10) (R)-2-Hydroxyglutarate <=> 2-Oxoglutarate (R13036, EC 1.1.-.-). Catalysed by (R)-2-hydroxyglutarate dehydrogenase: KUIN1_25320.
11) 2-Oxoglutarate => Succinate. Reaction R12216. No gene is listed for this step.

[Further reactions]
* [Dihydrolipoyllysine-residue succinyltransferase] S-glutaryldihydrolipoyllysine => Glutaryl-CoA. Glutaryl-CoA + Enzyme N6-(dihydrolipoyl)lysine <=> CoA + [Dihydrolipoyllysine-residue succinyltransferase] S-glutaryldihydrolipoyllysine (R02571, EC 2.3.1.61). Catalysed by 2-oxoglutarate dehydrogenase E2 component (dihydrolipoamide succinyltransferase): KUIN1_19940.
* Enzyme N6-(dihydrolipoyl)lysine => Enzyme N6-(lipoyl)lysine. Enzyme N6-(dihydrolipoyl)lysine + NAD+ <=> Enzyme N6-(lipoyl)lysine + NADH + H+ (R07618, EC 1.8.1.4). Catalysed by dihydrolipoyl dehydrogenase: KUIN1_19950.
* 4-Trimethylammoniobutanal => 4-Trimethylammoniobutanoate. 4-Trimethylammoniobutanal + NAD+ + H2O <=> 4-Trimethylammoniobutanoate + NADH + H+ (R03283, EC 1.2.1.3). Catalysed by aldehyde dehydrogenase (NAD+): KUIN1_33640, KUIN1_34890.

This pathway is Lysine degradation - Pseudomonas sp. KUIN-1.
KEGG pathway psku00310
Class: Metabolism > Amino acid metabolism

[Modules complete in this genome]
* Lysine degradation, bacteria, L-lysine => glutarate => succinate/acetyl-CoA (M00957)
